EMBL GEMs Turicibacter sanguinis 2789STDY5834851: Citric Acid Cycle
Organism: Turicibacter sanguinis 2789STDY5834851
6 reactions and 4 genes.
The model file names no subsystems; reactions are grouped by the subsystem or pathway that their identifiers have in BiGG, VMH, KEGG or MetaCyc, so a group may be only a fragment of its pathway.

- Fumarate + H2O <=> L-Malate in the cytosol. Fumarase (EC 4.2.1.2), encoded by WP_055244802.1 and WP_055275257.1.
- ATP + Citrate + Coenzyme A => Acetyl-CoA + ADP + Oxaloacetate + Phosphate in the cytosol. ATP-Citrate lyase (EC 4.1.3.6), no gene assigned.
- Acetyl-CoA + H2O + Oxaloacetate => Citrate + Coenzyme A + H+ in the cytosol. Citrate synthase (EC 2.3.3.3), encoded by WP_055275785.1.
- Citrate <=> Isocitrate in the cytosol. Aconitase (EC 4.2.1.3), encoded by WP_055275787.1.
- Cis-Aconitate + H2O <=> Isocitrate in the cytosol. Aconitase (half-reaction B, Isocitrate hydro-lyase) (EC 4.2.1.3), encoded by WP_055275787.1.
- Citrate <=> Cis-Aconitate + H2O in the cytosol. Aconitase (half-reaction A, Citrate hydro-lyase) (EC 4.2.1.3), encoded by WP_055275787.1.

Genes: WP_055275787.1, WP_055275785.1, WP_055244802.1, WP_055275257.1